GCA_000011065.1 (dienerlab/2026_strain_course): glycogen degradation II
Organism: an organism or community that the file does not name
57 reactions and 11 genes.

reaction | equation | compartment | EC | gene rule | PMID
rxn00547_c0: ATP:D-fructose 6-phosphotransferase | ATP + D-Fructose => H+ + ADP + D-fructose-6-phosphate | cytosol | 2.7.1.1, 2.7.1.2 | AE015928_1_2548 | -
rxn00635_c0: ITP:D-fructose 6-phosphotransferase | D-Fructose + ITP => H+ + IDP + D-fructose-6-phosphate | cytosol | 2.7.1.1, 2.7.1.2 | AE015928_1_2548 | -
rxn00778_c0: D-Ribose 1,5-phosphomutase | Ribose 1-phosphate <=> ribose-5-phosphate | cytosol | 5.4.2.2 | AE015928_1_1586 | -
rxn00842_c0: dATP:D-fructose 6-phosphotransferase | D-Fructose + dATP => H+ + D-fructose-6-phosphate + dADP | cytosol | 2.7.1.1, 2.7.1.2 | AE015928_1_2548 | -
rxn00975_c0: ATP:D-mannose 6-phosphotransferase | ATP + D-Mannose => H+ + ADP + D-mannose-6-phosphate | cytosol | 2.7.1.1, 2.7.1.2 | AE015928_1_2548 | -
rxn00976_c0: ITP:D-mannose 6-phosphotransferase | ITP + D-Mannose => H+ + IDP + D-mannose-6-phosphate | cytosol | 2.7.1.1, 2.7.1.2 | AE015928_1_2548 | -
rxn00978_c0: dATP:D-mannose 6-phosphotransferase | dATP + D-Mannose => H+ + dADP + D-mannose-6-phosphate | cytosol | 2.7.1.1, 2.7.1.2 | AE015928_1_2548 | -
rxn01169_c0: ATP:beta-D-glucose 6-phosphotransferase | beta-D-Glucose + ATP => H+ + ADP + beta-D-Glucose 6-phosphate | cytosol | 2.7.1.1, 2.7.1.2 | AE015928_1_2548 | -
rxn12204_c0: alpha-D-glucose 1,6-phosphomutase | Glucose-1-phosphate <=> beta-D-Glucose 6-phosphate | cytosol | 5.4.2.2 | AE015928_1_1586 | -
rxn01439_c0: ATP:D-glucosamine 6-phosphotransferase | ATP + GLUM => H+ + ADP + D-Glucosamine phosphate | cytosol | 2.7.1.1, 2.7.1.2 | AE015928_1_2548 | -
rxn01442_c0: ITP:D-glucosamine 6-phosphotransferase | ITP + GLUM => H+ + IDP + D-Glucosamine phosphate | cytosol | 2.7.1.1, 2.7.1.2 | AE015928_1_2548 | -
rxn01443_c0: dATP:D-glucosamine 6-phosphotransferase | dATP + GLUM => H+ + D-Glucosamine phosphate + dADP | cytosol | 2.7.1.1, 2.7.1.2 | AE015928_1_2548 | -
rxn02042_c0: ATP:D-hexose 6-phosphotransferase | ATP + D-Hexose => ADP + D-Hexose 6-phosphate | cytosol | 2.7.1.1, 2.7.1.2 | AE015928_1_2548 | -
rxn02043_c0: ITP:D-hexose 6-phosphotransferase | ITP + D-Hexose => IDP + D-Hexose 6-phosphate | cytosol | 2.7.1.1, 2.7.1.2 | AE015928_1_2548 | -
rxn02044_c0: dATP:D-hexose 6-phosphotransferase | dATP + D-Hexose => dADP + D-Hexose 6-phosphate | cytosol | 2.7.1.1, 2.7.1.2 | AE015928_1_2548 | -
rxn02057_c0: ATP:D-hexose 6-phosphotransferase | ATP + Sorbitol => H+ + ADP + Sorbitol 6-phosphate | cytosol | 2.7.1.1, 2.7.1.2 | AE015928_1_2548 | -
rxn02059_c0: ITP:D-hexose 6-phosphotransferase | ITP + Sorbitol => H+ + IDP + Sorbitol 6-phosphate | cytosol | 2.7.1.1, 2.7.1.2 | AE015928_1_2548 | -
rxn02060_c0: dATP:D-hexose 6-phosphotransferase | dATP + Sorbitol => H+ + dADP + Sorbitol 6-phosphate | cytosol | 2.7.1.1, 2.7.1.2 | AE015928_1_2548 | -
rxn02379_c0: alpha-D-Hexose 1-phosphate 1,6-phosphomutase | alpha-D-Hexose 1-phosphate <=> alpha-D-Hexose 6-phosphate | cytosol | 5.4.2.2 | AE015928_1_1586 | -
rxn06094_c0: Dextrin 6-alpha-D-glucanohydrolase | H2O + Starch => D-Glucose + Amylose | cytosol | 3.2.1.33, 2.4.1.25 | AE015928_1_2203 | -
rxn00216_c0: ATP:D-glucose 6-phosphotransferase | D-Glucose + ATP => H+ + ADP + D-glucose-6-phosphate | cytosol | 2.7.1.1, 2.7.1.2 | AE015928_1_2548 | -
rxn00704_c0: alpha-D-Glucose 1-phosphate 1,6-phosphomutase | Glucose-1-phosphate <=> D-glucose-6-phosphate | cytosol | 5.4.2.2 | AE015928_1_1586 | -
rxn00518_c0: ITP:D-glucose 6-phosphotransferase | D-Glucose + ITP => H+ + D-glucose-6-phosphate + IDP | cytosol | 2.7.1.1, 2.7.1.2 | AE015928_1_2548 | -
rxn00841_c0: dATP:D-glucose 6-phosphotransferase | D-Glucose + dATP => H+ + D-glucose-6-phosphate + dADP | cytosol | 2.7.1.1, 2.7.1.2 | AE015928_1_2548 | -
rxn08126_c0: Amylomaltase (maltotriose) | Maltose + Amylotriose <=> D-Glucose + Maltotetraose | cytosol | 2.4.1.25 | AE015928_1_2203 | -
rxn08127_c0: Amylomaltase (maltotetraose) | Maltose + Maltotetraose <=> D-Glucose + Maltopentaose | cytosol | 2.4.1.25 | AE015928_1_2203 | -
rxn08128_c0: Amylomaltase (maltopentaose) | Maltose + Maltopentaose <=> D-Glucose + Maltohexaose | cytosol | 2.4.1.25 | AE015928_1_2203 | -
rxn08129_c0: Amylomaltase (maltohexaose) | Maltose + Maltohexaose <=> D-Glucose + Maltoheptaose | cytosol | 2.4.1.25 | AE015928_1_2203 | -
rxn06096_c0: 1,4-alpha-D-Glucan:orthophosphate alpha-D-glucosyltransferase | Phosphate + Starch => Glucose-1-phosphate + Amylose | cytosol | 2.4.1.1 | AE015928_1_1133 or AE015928_1_1328 | -
rxn10363_c0: glycogen phosphorylase | Phosphate + branching glycogen <=> Glucose-1-phosphate + glycogen(n-1)branch | cytosol | 2.4.1.1 | AE015928_1_1133 or AE015928_1_1328 | -
rxn15059_c0: ITP:D-glucose 6-phosphotransferase | beta-D-Glucose + ITP => H+ + IDP + beta-D-Glucose 6-phosphate | cytosol | 2.7.1.1, 2.7.1.2 | AE015928_1_2548 | -
rxn15081_c0: ATP:D-fructose 6-phosphotransferase | ATP + D-Fructose => H+ + ADP + 6-O-phosphonato-beta-D-fructofuranose | cytosol | 2.7.1.1, 2.7.1.2 | AE015928_1_2548 | -
rxn15084_c0: ITP:D-fructose 6-phosphotransferase | D-Fructose + ITP => H+ + IDP + 6-O-phosphonato-beta-D-fructofuranose | cytosol | 2.7.1.1, 2.7.1.2 | AE015928_1_2548 | -
rxn15115_c0: D-Ribose 1,5-phosphomutase | Ribose 1-phosphate <=> alpha-D-Ribose 5-phosphate | cytosol | 5.4.2.2 | AE015928_1_1586 | -
rxn15149_c0: dATP:D-glucose 6-phosphotransferase | beta-D-Glucose + dATP => H+ + dADP + beta-D-Glucose 6-phosphate | cytosol | 2.7.1.1, 2.7.1.2 | AE015928_1_2548 | -
rxn15150_c0: dATP:D-fructose 6-phosphotransferase | D-Fructose + dATP => H+ + dADP + 6-O-phosphonato-beta-D-fructofuranose | cytosol | 2.7.1.1, 2.7.1.2 | AE015928_1_2548 | -
rxn15173_c0: ATP:D-mannose 6-phosphotransferase | ATP + ALPHA-D-MANNOSE => H+ + ADP + D-mannose-6-phosphate | cytosol | 2.7.1.1, 2.7.1.2 | AE015928_1_2548 | -
rxn15174_c0: ATP:D-mannose 6-phosphotransferase | ATP + beta-D-Mannose => H+ + ADP + D-mannose-6-phosphate | cytosol | 2.7.1.1, 2.7.1.2 | AE015928_1_2548 | -
rxn15175_c0: ITP:D-mannose 6-phosphotransferase | ITP + ALPHA-D-MANNOSE => H+ + IDP + D-mannose-6-phosphate | cytosol | 2.7.1.1, 2.7.1.2 | AE015928_1_2548 | -
rxn15176_c0: ITP:D-mannose 6-phosphotransferase | ITP + beta-D-Mannose => H+ + IDP + D-mannose-6-phosphate | cytosol | 2.7.1.1, 2.7.1.2 | AE015928_1_2548 | -
rxn15180_c0: dATP:D-mannose 6-phosphotransferase | dATP + ALPHA-D-MANNOSE => H+ + dADP + D-mannose-6-phosphate | cytosol | 2.7.1.1, 2.7.1.2 | AE015928_1_2548 | -
rxn15181_c0: dATP:D-mannose 6-phosphotransferase | dATP + beta-D-Mannose => H+ + dADP + D-mannose-6-phosphate | cytosol | 2.7.1.1, 2.7.1.2 | AE015928_1_2548 | -
rxn15284_c0: ATP:D-glucosamine 6-phosphotransferase | ATP + beta-D-Glucosamine => H+ + ADP + D-Glucosamine phosphate | cytosol | 2.7.1.1, 2.7.1.2 | AE015928_1_2548 | -
rxn15287_c0: ITP:D-glucosamine 6-phosphotransferase | ITP + beta-D-Glucosamine => H+ + IDP + D-Glucosamine phosphate | cytosol | 2.7.1.1, 2.7.1.2 | AE015928_1_2548 | -
rxn15288_c0: dATP:D-glucosamine 6-phosphotransferase | dATP + beta-D-Glucosamine => H+ + D-Glucosamine phosphate + dADP | cytosol | 2.7.1.1, 2.7.1.2 | AE015928_1_2548 | -
rxn15435_c0: ATP:D-fructose 6-phosphotransferase | ATP + FRUCTOSE => H+ + ADP + 6-O-phosphonato-beta-D-fructofuranose | cytosol | 2.7.1.1, 2.7.1.2 | AE015928_1_2548 | -
rxn15590_c0: R06158 | H2O + Dextrin => Amylose + ALPHA-D-GLUCOSE | cytosol | 3.2.1.33, 2.4.1.25 | AE015928_1_2203 | -
rxn15058_c0: ITP:D-glucose 6-phosphotransferase | ITP + ALPHA-D-GLUCOSE => H+ + IDP + 6-O-phosphonato-alpha-D-glucopyranose | cytosol | 2.7.1.1, 2.7.1.2 | AE015928_1_2548 | -
rxn15148_c0: dATP:D-glucose 6-phosphotransferase | dATP + ALPHA-D-GLUCOSE => H+ + dADP + 6-O-phosphonato-alpha-D-glucopyranose | cytosol | 2.7.1.1, 2.7.1.2 | AE015928_1_2548 | -
rxn15249_c0: ATP:alpha-D-glucose 6-phosphotransferase | ATP + ALPHA-D-GLUCOSE => H+ + ADP + 6-O-phosphonato-alpha-D-glucopyranose | cytosol | 2.7.1.1, 2.7.1.2 | AE015928_1_2548 | -
rxn15594_c0: R06185 | Phosphate + Dextrin => Glucose-1-phosphate + Amylose | cytosol | 2.4.1.1 | AE015928_1_1133 or AE015928_1_1328 | -
rxn90038_c0: gamma-amylase (exo, acting on n=27 starch) | 26 H2O + starch (n=27, 3xalpha1-6, 23xalpha1-4)-e0 => 27 D-Glucose | extracellular space | 3.2.1.3 | AE015928_1_136 or AE015928_1_1919 or AE015928_1_3378 or AE015928_1_3796 or AE015928_1_4697 or AE015928_1_701 | -
rxn90039_c0: gamma-amylase (exo, acting on maltotridecaose) | 12 H2O + Maltotridecaose-e0 => 13 D-Glucose | extracellular space | 3.2.1.3 | AE015928_1_136 or AE015928_1_1919 or AE015928_1_3378 or AE015928_1_3796 or AE015928_1_4697 or AE015928_1_701 | -
rxn90040_c0: gamma-amylase (exo, acting on Maltoundecaose) | 10 H2O + Maltoundecaose-e0 => 11 D-Glucose | extracellular space | 3.2.1.3 | AE015928_1_136 or AE015928_1_1919 or AE015928_1_3378 or AE015928_1_3796 or AE015928_1_4697 or AE015928_1_701 | -
rxn90041_c0: gamma-amylase (exo, acting on Maltooctaose) | 7 H2O + Maltooctaose-e0 => 8 D-Glucose | extracellular space | 3.2.1.3 | AE015928_1_136 or AE015928_1_1919 or AE015928_1_3378 or AE015928_1_3796 or AE015928_1_4697 or AE015928_1_701 | -
rxn90042_c0: gamma-amylase (exo, acting on Maltohexaose) | 5 H2O + Maltohexaose-e0 => 6 D-Glucose | extracellular space | 3.2.1.3 | AE015928_1_136 or AE015928_1_1919 or AE015928_1_3378 or AE015928_1_3796 or AE015928_1_4697 or AE015928_1_701 | -
rxn90045_c0: gamma-amylase (exo, acting on n=19 starch) | 18 H2O + starch (n=19, 3xalpha1-6, 15xalpha1-4)-e0 => 19 D-Glucose | extracellular space | 3.2.1.3 | AE015928_1_136 or AE015928_1_1919 or AE015928_1_3378 or AE015928_1_3796 or AE015928_1_4697 or AE015928_1_701 | -